AGORA2 Acinetobacter baumannii AB 2009 04 02 7: Fatty acid oxidation
Organism: Acinetobacter baumannii AB 2009 04 02 7
8 reactions and 11 genes.

1. acetyl-CoA C-acyltransferase (butanoyl-CoA) (r), EC 2.3.1.16
   Acetyl-CoA + Butanoyl-CoA ⇌ 3-Oxohexanoyl-CoA + CoA  (cytosol)
   Genes: (B760_RS0109935 or B760_RS0109460 or B760_RS0108755 or B760_RS0103100 or B760_RS0108800) or (B760_RS0103100 or B760_RS0117470 or B760_RS0109460 or B760_RS0109935 or B760_RS0108755 or B760_RS0100100 or B760_RS0108800 or B760_RS0109845)

2. acetyl-CoA C-acyltransferase (hexanoyl-CoA) (r), EC 2.3.1.16
   Acetyl-CoA + Hexanoyl-CoA (n-C6:0CoA) ⇌ 3-Oxooctanoyl-CoA + CoA  (cytosol)
   Genes: B760_RS0109460 or B760_RS0109935 or B760_RS0103100 or B760_RS0108800 or B760_RS0108755

3. acetyl-CoA C-acyltransferase (octanoyl-CoA) (r), EC 2.3.1.16
   Acetyl-CoA + Octanoyl-CoA (n-C8:0CoA) ⇌ 3-Oxodecanoyl-CoA + CoA  (cytosol)
   Genes: B760_RS0103100 or B760_RS0108800 or B760_RS0108755 or B760_RS0109460 or B760_RS0109935

4. acetyl-CoA C-acyltransferase (decanoyl-CoA) (r), EC 2.3.1.16
   Acetyl-CoA + Decanoyl-CoA (n-C10:0CoA) ⇌ 3-Oxododecanoyl-CoA + CoA  (cytosol)
   Genes: B760_RS0109935 or B760_RS0109460 or B760_RS0108755 or B760_RS0103100 or B760_RS0108800

5. acetyl-CoA C-acyltransferase (dodecanoyl-CoA) (r), EC 2.3.1.16
   Acetyl-CoA + Dodecanoyl-CoA (n-C12:0CoA) ⇌ 3-Oxotetradecanoyl-CoA + CoA  (cytosol)
   Genes: B760_RS0109935 or B760_RS0109460 or B760_RS0108755 or B760_RS0103100 or B760_RS0108800

6. acetyl-CoA C-acyltransferase (tetradecanoyl-CoA) (r), EC 2.3.1.16
   Acetyl-CoA + Tetradecanoyl-CoA (n-C14:0CoA) ⇌ 3-oxopalmitoyl-CoA(4-) + CoA  (cytosol)
   Genes: B760_RS0109935 or B760_RS0109460 or B760_RS0108755 or B760_RS0103100 or B760_RS0108800

7. Acetyl Coenzyme A Acp Transacylase, EC 2.3.1.38
   acyl carrier protein + Acetyl-CoA ⇌ Acetyl-ACP + CoA  (cytosol)
   Genes: B760_RS0112365 and unknown gene

8. Malonyl Coenzyme A-Acp Transacylase, EC 2.3.1.85
   acyl carrier protein + Malonyl-CoA ⇌ CoA + Malonyl-[acyl-carrier protein]  (cytosol)
   Genes: B760_RS0101805 or B760_RS0112920